One subsystem of 568813.3 (emmamglass/PATHGENN), a genome-scale metabolic model of Streptococcus suis SC84: 21 reactions and 7 genes.
The model file names no subsystems; reactions are grouped by the subsystem or pathway that their identifiers have in BiGG, VMH, KEGG or MetaCyc, so a group may be only a fragment of its pathway.
The model names genes by KEGG entries, such as ssb:SSUBM407_0251. These are probably homologs, not this organism's own genes.

1. Trichloroethanol:NAD+ oxidoreductase, EC 1.1.1.1
   Chloral hydrate + NADH + H+ ⇌ Trichloroethanol + H2O + NAD  (cytosol)
   Genes: ssb:SSUBM407_0251 or ssi:SSU1217 or lpl:lp_0082

2. 1,2-Dihydronaphthalene-1,2-diol dehydrogenase, EC 1.3.1.20
   1,2-Dihydronaphthalene-1,2-diol + NADP → 1,2-Naphthalenediol + NADPH + H+  (cytosol)
   Genes: pkb:B4V02_20495

3. glutathione-S-transferase, EC 2.5.1.18
   2,3-Epoxyaflatoxin B1 + GSH ⇌ Aflatoxin B1exo-8,9-epoxide-GSH  (cytosol)
   Genes: sar:SAR0971 or sbf:JCM31447_22030 or sjp:SJA_C1-19860

4. 1,1-Dichloroethylene-Epoxide:Glutathione S-(Chloroepoxyethyl)Transferase [2-(S-Glutathionyl)Acetyl-Chloride-Forming], EC 2.5.1.18
   2,2-Dichlorooxirane + GSH ⇌ 2-(S-Glutathionyl)acetyl chloride + Cl- + H+  (cytosol)
   Genes: sar:SAR0971 or sbf:JCM31447_22030 or sjp:SJA_C1-19860

5. Trichloroethene:Glutathione S-(1,2-Dichlorovinyl)Transferase, EC 2.5.1.18
   TCE + GSH ⇌ DCVG + H+ + Cl-  (cytosol)
   Genes: sar:SAR0971 or sbf:JCM31447_22030 or sjp:SJA_C1-19860

6. 2-(S-Glutathionyl)Acetyl-Chloride:Glutathione 2-(S-Glutathionyl)Acetyltransferase, EC 2.5.1.18
   GSH + 2-(S-Glutathionyl)acetyl chloride ⇌ 2-(S-Glutathionyl)acetyl glutathione + H+ + Cl-  (cytosol)
   Genes: sar:SAR0971 or sbf:JCM31447_22030 or sjp:SJA_C1-19860

7. Chloroacetyl-Chloride:Glutathione S-Chloroacetyltransferase, EC 2.5.1.18
   Chloroacetyl chloride + GSH ⇌ S-(2-Chloroacetyl)glutathione + H+ + Cl-  (cytosol)
   Genes: sar:SAR0971 or sbf:JCM31447_22030 or sjp:SJA_C1-19860

8. 1-Nitro-5-Hydroxy-6-Glutathionyl-5,6-Dihydronaphthalene Glutathione-Lyase (Epoxide-Forming), EC 2.5.1.18
   1-Nitronaphthalene-5,6-oxide + GSH ⇌ 1-Nitro-5-hydroxy-6-glutathionyl-5,6-dihydronaphthalene  (cytosol)
   Genes: sar:SAR0971 or sbf:JCM31447_22030 or sjp:SJA_C1-19860

9. 1-Nitro-7-Hydroxy-8-Glutathionyl-7,8-Dihydronaphthalene Glutathione-Lyase (Epoxide-Forming), EC 2.5.1.18
   1-Nitronaphthalene-7,8-oxide + GSH ⇌ 1-Nitro-7-hydroxy-8-glutathionyl-7,8-dihydronaphthalene  (cytosol)
   Genes: sar:SAR0971 or sbf:JCM31447_22030 or sjp:SJA_C1-19860

10. 2,3-Dihydro-2-S-Glutathionyl-3-Hydroxy Bromobenzene Glutathione-Lyase (Epoxide-Forming), EC 2.5.1.18
   Bromobenzene-2,3-oxide + GSH ⇌ 2,3-Dihydro-2-S-glutathionyl-3-hydroxy bromobenzene  (cytosol)
   Genes: sar:SAR0971 or sbf:JCM31447_22030 or sjp:SJA_C1-19860

11. 7,8-dihydro-7-hydroxy-8-S-glutathionyl-benzo[a]pyrene hydrolase, EC 2.5.1.18
   Benzo[a]pyrene-cis-7,8-dihydrodiol + GSH ⇌ 7,8-Dihydro-7-hydroxy-8-S-glutathionyl-benzo[a]pyrene + H2O  (cytosol)
   Genes: sar:SAR0971 or sbf:JCM31447_22030 or sjp:SJA_C1-19860

12. (1S)-Hydroxy-(2S)-Glutathionyl-1,2-Dihydronaphthalene Glutathione-Lyase (Epoxide-Forming), EC 2.5.1.18
   (1S,2R)-Naphthalene epoxide + GSH ⇌ (1S)-Hydroxy-(2S)-glutathionyl-1,2-dihydronaphthalene  (cytosol)
   Genes: sar:SAR0971 or sbf:JCM31447_22030 or sjp:SJA_C1-19860

13. S-(2,2-Dichloro-1-Hydroxy)Ethyl-Glutathione 2,2-Dichloroacetaldehyde-Lyase (Glutathione-Forming), EC 2.5.1.18
   2,2-Dichloroacetaldehyde + GSH ⇌ S-(2,2-Dichloro-1-hydroxy)ethyl glutathione  (cytosol)
   Genes: sar:SAR0971 or sbf:JCM31447_22030 or sjp:SJA_C1-19860

14. 4,5-Dihydro-4-Hydroxy-5-S-Glutathionyl-Benzo[A]Pyrene Glutathione-Lyase (Epoxide-Forming), EC 2.5.1.18
   Benzo[a]pyrene-4,5-oxide + GSH ⇌ 4,5-Dihydro-4-hydroxy-5-S-glutathionyl-benzo[a]pyrene  (cytosol)
   Genes: sar:SAR0971 or sbf:JCM31447_22030 or sjp:SJA_C1-19860

15. 2-Bromoacetaldehyde:Glutathione S-(Formylmethyl)Transferase, EC 2.5.1.18
   2-Bromoacetaldehyde + GSH ⇌ HBr + S-(Formylmethyl)glutathione + H+  (cytosol)
   Genes: sar:SAR0971 or sbf:JCM31447_22030 or sjp:SJA_C1-19860

16. 1,2-Dibromoethane:Glutathione Ethylenetransferase, EC 2.5.1.18
   1,2-Dibromoethane + GSH ⇌ Glutathione episulfonium ion + H+ + 2 HBr  (cytosol)
   Genes: sar:SAR0971 or sbf:JCM31447_22030 or sjp:SJA_C1-19860

17. (1R)-Glutathionyl-(2R)-Hydroxy-1,2-Dihydronaphthalene Glutathione-Lyase (Epoxide-Forming), EC 2.5.1.18
   GSH + (1S,2R)-Naphthalene epoxide ⇌ (1R)-Glutathionyl-(2R)-hydroxy-1,2-dihydronaphthalene  (cytosol)
   Genes: sar:SAR0971 or sbf:JCM31447_22030 or sjp:SJA_C1-19860

18. 3,4-Dihydro-3-Hydroxy-4-S-Glutathionyl Bromobenzene Glutathione-Lyase (Epoxide-Forming), EC 2.5.1.18
   Bromobenzene-3,4-oxide + GSH ⇌ 3,4-Dihydro-3-hydroxy-4-S-glutathionyl bromobenzene  (cytosol)
   Genes: sar:SAR0971 or sbf:JCM31447_22030 or sjp:SJA_C1-19860

19. 1-Nitro-5-Glutathionyl-6-Hydroxy-5,6-Dihydronaphthalene Glutathione-Lyase (Epoxide-Forming), EC 2.5.1.18
   GSH + 1-Nitronaphthalene-5,6-oxide ⇌ 1-Nitro-5-glutathionyl-6-hydroxy-5,6-dihydronaphthalene  (cytosol)
   Genes: sar:SAR0971 or sbf:JCM31447_22030 or sjp:SJA_C1-19860

20. (1R)-Hydroxy-(2R)-Glutathionyl-1,2-Dihydronaphthalene Glutathione-Lyase (Epoxide-Forming), EC 2.5.1.18
   (1R,2S)-Naphthalene epoxide + GSH ⇌ (1R)-Hydroxy-(2R)-glutathionyl-1,2-dihydronaphthalene  (cytosol)
   Genes: sar:SAR0971 or sbf:JCM31447_22030 or sjp:SJA_C1-19860

21. 1-Nitro-7-Glutathionyl-8-Hydroxy-7,8-Dihydronaphthalene Glutathione-Lyase (Epoxide-Forming), EC 2.5.1.18
   GSH + 1-Nitronaphthalene-7,8-oxide ⇌ 1-Nitro-7-glutathionyl-8-hydroxy-7,8-dihydronaphthalene  (cytosol)
   Genes: sar:SAR0971 or sbf:JCM31447_22030 or sjp:SJA_C1-19860

Subsystem: Metabolism of xenobiotics by cytochrome P450